One carbon pool by folate in Klebsiella oxytoca (strain ATCC 8724 / DSM 4798 / JCM 20051 / NBRC 3318 / NRRL B-199 / KCTC 1686)
Subsystem of Path2Models BMID000000141743, a genome-scale metabolic model of Klebsiella oxytoca (strain ATCC 8724 / DSM 4798 / JCM 20051 / NBRC 3318 / NRRL B-199 / KCTC 1686). It holds 27 reactions and 29 genes.
The model assigns no subsystems; reactions are grouped by the KEGG pathway of their KEGG reaction, so a group may be only a fragment of its pathway. Arrows are two-way because the pipeline did not curate directions.

- (6R)-5,10-methylenetetrahydrofolate + dUMP <=> dTMP + dihydrofolate(2-) in the intracellular. 5,10-Methylenetetrahydrofolate:dUMP C-methyltransferase (EC 2.1.1.45), encoded by KOX_01605 or MetaCyc_GH6O_331_MONOMER.
- H(+) + NADH(2-) + dihydrofolate(2-) <=> (6S)-5,6,7,8-tetrahydrofolate + NAD(+) in the intracellular. 5,6,7,8-tetrahydrofolate:NAD+ oxidoreductase (EC 1.5.1.3), encoded by KOX_10680 or KOX_21840.
- H(+) + NADH(2-) + folate <=> dihydrofolate(2-) + NAD(+) in the intracellular. dihydrofolate:NAD+ oxidoreductase (EC 1.5.1.3), encoded by KOX_10680.
- H(+) + dihydrofolate(2-) + NADPH <=> NADP(+) + (6S)-5,6,7,8-tetrahydrofolate in the intracellular. 5,6,7,8-tetrahydrofolate:NADP+ oxidoreductase (EC 1.5.1.3), encoded by KOX_10680 or KOX_21840 or MetaCyc_GH6O_2179_MONOMER.
- H(+) + NADPH + folate <=> dihydrofolate(2-) + NADP(+) in the intracellular. dihydrofolate:NADP+ oxidoreductase (EC 1.5.1.3), encoded by KOX_10680.
- H(+) + (6R)-5,10-methylenetetrahydrofolate + NADPH <=> 5-methyltetrahydrofolate(2-) + NADP(+) in the intracellular. 5-methyltetrahydrofolate:NADP+ oxidoreductase (EC 1.5.1.20, 1.7.99.5), encoded by KOX_07330.
- L-methionine zwitterion + (6S)-5,6,7,8-tetrahydrofolate <=> homocysteine zwitterion + 5-methyltetrahydrofolate(2-) in the intracellular. 5-Methyltetrahydrofolate:L-homocysteine S-methyltransferase (EC 2.1.1.13, 2.1.1.14), encoded by KOX_08065 or KOX_07750 or KOX_12250 or KOX_21350 or KOX_21375 or MetaCyc_GH6O_1646_MONOMER.
- H(+) + NADH(2-) + (6R)-5,10-methylenetetrahydrofolate <=> 5-methyltetrahydrofolate(2-) + NAD(+) in the intracellular. 5-methyltetrahydrofolate:NAD+ oxidoreductase (EC 1.5.1.20), encoded by KOX_07330 or MetaCyc_GH6O_1477_MONOMER.
- 2 H(+) + 2 reduced ferredoxin + (6R)-5,10-methylenetetrahydrofolate <=> 2 oxidized ferredoxin + 5-methyltetrahydrofolate(2-) in the intracellular. 5-methyltetrahydrofolate:ferredoxin oxidoreductase (EC 1.5.7.1), encoded by KOX_07330 or MetaCyc_GH6O_1477_MONOMER.
- H(+) + 5-methyltetrahydrofolate(2-) + dimethyl sulfide <=> trimethylsulfonium + (6S)-5,6,7,8-tetrahydrofolate in the intracellular. Trimethylsulfonium:tetrahydrofolate N-methyltransferase (EC 2.1.1.19), no gene assigned.
- H(+) + N(2)-formyl-N(1)-(5-phospho-D-ribosyl)glycinamide(2-) + (6S)-5,6,7,8-tetrahydrofolate <=> 10-formyltetrahydrofolate(2-) + N(1)-(5-phospho-D-ribosyl)glycinamide(1-) in the intracellular. 10-Formyltetrahydrofolate:5'-phosphoribosylglycinamide formyltransferase (EC 2.1.2.2), encoded by KOX_23845 or KOX_27160 or KOX_08025 or MetaCyc_GH6O_5502_MONOMER.
- 10-formyltetrahydrofolate(2-) + 5-amino-1-(5-phospho-D-ribosyl)imidazole-4-carboxamide(2-) <=> 5-formamido-1-(5-phospho-D-ribosyl)imidazole-4-carboxamide(2-) + (6S)-5,6,7,8-tetrahydrofolate in the intracellular. 10-Formyltetrahydrofolate:5'-phosphoribosyl-5-amino-4-imidazolecarboxamide formyltransferase (EC 2.1.2.3), encoded by KOX_08025 or KOX_23845 or KOX_27160 or MetaCyc_GH6O_1634_MONOMER.
- (6R)-5,10-methylenetetrahydrofolate + H2O + glycine <=> L-serine + (6S)-5,6,7,8-tetrahydrofolate in the intracellular. 5,10-Methylenetetrahydrofolate:glycine hydroxymethyltransferase (EC 2.1.2.1), encoded by KOX_27430 or KOX_02490 or MetaCyc_GH6O_3216_MONOMER or MetaCyc_GH6O_5555_MONOMER.
- NH4(+) + dihydrolipoylprotein + (6R)-5,10-methylenetetrahydrofolate <=> (6S)-5,6,7,8-tetrahydrofolate + S(8)-aminomethyldihydrolipoylprotein in the intracellular. S-aminomethyldihydrolipoylprotein:(6S)-tetrahydrofolate aminomethyltransferase (ammonia-forming) (EC 2.1.2.10), encoded by KOX_02490 or KOX_27430.
- H2O + 10-formyltetrahydrofolate(2-) <=> H(+) + formate + (6S)-5,6,7,8-tetrahydrofolate in the intracellular. 10-Formyltetrahydrofolate amidohydrolase (EC 3.5.1.10), encoded by KOX_23060 or MetaCyc_GH6O_4675_MONOMER.
- ATP + formate + (6S)-5,6,7,8-tetrahydrofolate <=> 10-formyltetrahydrofolate(2-) + ADP + phosphate in the intracellular. Formate:tetrahydrofolate ligase (ADP-forming) (EC 3.5.4.9, 6.3.4.3), encoded by KOX_08025 or KOX_23845 or KOX_27160 or MetaCyc_GH6O_2694_MONOMER.
- H2O + (6R)-5,10-methenyltetrahydrofolate <=> H(+) + 10-formyltetrahydrofolate(2-) in the intracellular. 5,10-Methenyltetrahydrofolate 5-hydrolase (decyclizing) (EC 3.5.4.9, 6.3.4.3), encoded by KOX_13225 or MetaCyc_GH6O_2694_MONOMER.
- (6S)-5,6,7,8-tetrahydrofolate + N-formylmethionyl-tRNA(fMet) <=> 10-formyltetrahydrofolate(2-) + Met-tRNA(Met) in the intracellular. 10-Formyltetrahydrofolate:L-methionyl-tRNA N-formyltransferase (EC 2.1.2.9), encoded by KOX_04210.
- H2O + N(1)-(5-phospho-D-ribosyl)glycinamide(1-) + (6R)-5,10-methenyltetrahydrofolate <=> 2 H(+) + N(2)-formyl-N(1)-(5-phospho-D-ribosyl)glycinamide(2-) + (6S)-5,6,7,8-tetrahydrofolate in the intracellular. R04326 (EC 2.1.2.2), encoded by KOX_23845 or KOX_27160.
- 2 H(+) + 2 NADH(2-) + folate <=> (6S)-5,6,7,8-tetrahydrofolate + 2 NAD(+) in the intracellular. 5,6,7,8-tetrahydrofolate:NAD+ oxidoreductase (EC 1.5.1.3), encoded by KOX_10680.
- (6R)-5,10-methylenetetrahydrofolate + NAD(+) <=> NADH(2-) + (6R)-5,10-methenyltetrahydrofolate in the intracellular. 5,10-methylenetetrahydrofolate:NAD+ oxidoreductase (EC 1.5.1.15, 1.5.1.5), encoded by KOX_13225 or MetaCyc_GH6O_2694_MONOMER.
- (6R)-5,10-methylenetetrahydrofolate + NADP(+) <=> (6R)-5,10-methenyltetrahydrofolate + NADPH in the intracellular. 5,10-methylenetetrahydrofolate:NADP+ oxidoreductase (EC 1.5.1.5), encoded by KOX_13225 or MetaCyc_GH6O_2694_MONOMER.
- H(+) + ATP + 5-Formyltetrahydrofolate <=> H(+) + (6R)-5,10-methenyltetrahydrofolate + ADP + phosphate in the intracellular. 5-Formyltetrahydrofolate cyclo-ligase (ADP-forming) (EC 6.3.3.2), encoded by KOX_02520.
- H2O + (6R)-5,10-methenyltetrahydrofolate <=> H(+) + 5-Formyltetrahydrofolate in the intracellular. S-Aminomethyldihydrolipoylprotein:(6S)-tetrahydrofolate aminomethyltransferase (ammonia-forming) (EC 2.1.2.10), encoded by KOX_02490.
- 2 H(+) + 2 NADPH + folate <=> 2 NADP(+) + (6S)-5,6,7,8-tetrahydrofolate in the intracellular. 5,6,7,8-tetrahydrofolate:NADP+ oxidoreductase (EC 1.5.1.3), encoded by KOX_10680.
- L-glutamate + 5-formimidoyltetrahydrofolate(2-) <=> N-formimidoyl-L-glutamate(1-) + (6S)-5,6,7,8-tetrahydrofolate in the intracellular. 5-Formiminotetrahydrofolate:L-glutamate N-formiminotransferase (EC 2.1.2.5, 4.3.1.4), encoded by KOX_11970.
- D-alanine zwitterion + (6R)-5,10-methylenetetrahydrofolate + H2O <=> 2-methylserine zwitterion + (6S)-5,6,7,8-tetrahydrofolate in the intracellular. 5,10-Methylenetetrahydrofolate:D-alanine 2-hydroxymethyltransferase (EC 2.1.2.7), encoded by KOX_02490 or KOX_27430.

Genes: KOX_23845, KOX_27160, KOX_08025, MetaCyc_GH6O_5502_MONOMER, MetaCyc_GH6O_1634_MONOMER, KOX_01605, MetaCyc_GH6O_331_MONOMER, KOX_27430, KOX_02490, MetaCyc_GH6O_3216_MONOMER, MetaCyc_GH6O_5555_MONOMER, KOX_08065, KOX_07750, KOX_12250, KOX_21350, KOX_21375, MetaCyc_GH6O_1646_MONOMER, KOX_23060, MetaCyc_GH6O_4675_MONOMER, KOX_10680, KOX_21840, MetaCyc_GH6O_2179_MONOMER, KOX_07330, MetaCyc_GH6O_1477_MONOMER, KOX_13225, MetaCyc_GH6O_2694_MONOMER, KOX_02520, KOX_04210, KOX_11970